One subsystem of Generated by homology with MetaCyc database (JunGeng/Microbiota-D3), a genome-scale metabolic model of Phocaeicola dorei DSM 17855: 4 reactions and 4 genes.

1. phosphoribosylaminemdashglycine ligase;phosphoribosylglycinamidine synthetase;phosphoribosylglycinamide ligase, EC 6.3.4.13
   5-phospho-beta-D-ribosylamine + ATP + glycine -> N1-(5-phospho-beta-D-ribosyl)glycinamide + ADP + H+ + phosphate  (system)
   Genes: purD [WP_007834100.1] or purN [WP_007841451.1]

2. phosphoribosylglycinamide formyltransferase
   N1-(5-phospho-beta-D-ribosyl)glycinamide + ATP + formate -> N2-formyl-N1-(5-phospho-beta-D-ribosyl)glycinamide + ADP + H+ + phosphate  (system)
   Genes: purT [WP_007838280.1]

3. phosphoribosylformylglycinamidine synthase;phosphoribosylformylglycinamide synthetase;phosphoribosylformylglycinamidine synthetase, EC 6.3.5.3
   N2-formyl-N1-(5-phospho-beta-D-ribosyl)glycinamide + ATP + L-glutamine + H2O -> 2-(formamido)-N1-(5-phospho-beta-D-ribosyl)acetamidine + ADP + L-glutamate + H+ + phosphate  (system)
   Genes: purL [WP_007831731.1]

4. phosphoribosylformylglycinamidine cyclo-ligase;phosphoribosylformylglycinamide cyclo-ligase;phosphoribosylaminoimidazole synthetase, EC 6.3.3.1
   2-(formamido)-N1-(5-phospho-beta-D-ribosyl)acetamidine + ATP -> 5-amino-1-(5-phospho-beta-D-ribosyl)imidazole + ADP + H+ + phosphate  (system)
   Genes: purN [WP_007841451.1]

Genes: purD, purN, purT, purL

Subsystem: 5-aminoimidazole ribonucleotide biosynthesis II